# Nucleotide metabolism - Pseudodesulfovibrio indicus
KEGG pathway dej01232
Organism: Pseudodesulfovibrio indicus (Prokaryotes > Bacteria > Thermodesulfobacteriota > Pseudodesulfovibrio)
Genes are placed on KEGG's reference pathway by orthology. The organism may not use every step.
Only part of this genome's gene assignments is listed here.
Class: Pathway map

Guanine ribonucleotide biosynthesis, IMP => GDP,GTP (module M00050, complete in this genome)
1. IMP => Xanthosine 5'-phosphate. IMP + NAD+ + H2O <=> Xanthosine 5'-phosphate + NADH + H+ (R01130, EC 1.1.1.205). Catalysed by IMP dehydrogenase: AWY79_15150.
2. Xanthosine 5'-phosphate => GMP. ATP + Xanthosine 5'-phosphate + Ammonia <=> AMP + Diphosphate + GMP (R01230, EC 6.3.5.2). Catalysed by GMP synthase (glutamine-hydrolysing): AWY79_00760, guaA (AWY79_15145). Alternatively: ATP + Xanthosine 5'-phosphate + L-Glutamine + H2O <=> AMP + Diphosphate + GMP + L-Glutamate (R01231, EC 6.3.5.2). Catalysed by GMP synthase (glutamine-hydrolysing): AWY79_00760, guaA.
3. GMP <=> GDP. ATP + GMP <=> ADP + GDP (R00332, EC 2.7.4.8). Catalysed by guanylate kinase: AWY79_14980.
4. GDP <=> GTP. ATP + GDP <=> ADP + GTP (R00330, EC 2.7.4.6). Catalysed by nucleoside-diphosphate kinase: AWY79_11835.

Adenine ribonucleotide biosynthesis, IMP => ADP,ATP (module M00049, complete in this genome)
1. IMP => N6-(1,2-Dicarboxyethyl)-AMP. GTP + IMP + L-Aspartate <=> GDP + Orthophosphate + N6-(1,2-Dicarboxyethyl)-AMP (R01135, EC 6.3.4.4). Catalysed by adenylosuccinate synthase: AWY79_08585.
2. N6-(1,2-Dicarboxyethyl)-AMP => AMP. N6-(1,2-Dicarboxyethyl)-AMP <=> Fumarate + AMP (R01083, EC 4.3.2.2). Catalysed by adenylosuccinate lyase: AWY79_16960.
3. AMP <=> ADP. ATP + AMP <=> 2 ADP (R00127, EC 2.7.4.3). Catalysed by adenylate kinase: AWY79_11955.
4. ADP <=> ATP. ATP + NDP <=> ADP + Nucleoside triphosphate (R00331, EC 2.7.4.6). Catalysed by nucleoside-diphosphate kinase: AWY79_11835.

Deoxyribonucleotide biosynthesis, ADP/GDP/CDP/UDP => dATP/dGTP/dCTP/dUTP (module M00053, partly present)
1. ADP => dADP. dADP + Thioredoxin disulfide + H2O <=> Thioredoxin + ADP (R02017, EC 1.17.4.1). Catalysed by ribonucleoside-diphosphate reductase alpha chain: AWY79_00745.
2. dADP <=> dATP. ATP + dADP <=> ADP + dATP (R01137, EC 2.7.4.6). Catalysed by nucleoside-diphosphate kinase: AWY79_11835.
3. New starting compound: GDP => dGDP. dGDP + Thioredoxin disulfide + H2O <=> GDP + Thioredoxin (R02019, EC 1.17.4.1). Catalysed by ribonucleoside-diphosphate reductase alpha chain: AWY79_00745.
4. dGDP <=> dGTP. ATP + dGDP <=> ADP + dGTP (R01857, EC 2.7.4.6). Catalysed by nucleoside-diphosphate kinase: AWY79_11835.
5. New starting compound: CDP => dCDP. dCDP + Thioredoxin disulfide + H2O <=> Thioredoxin + CDP (R02024, EC 1.17.4.1). Catalysed by ribonucleoside-diphosphate reductase alpha chain: AWY79_00745.
6. dCDP <=> dCTP. ATP + dCDP <=> ADP + dCTP (R02326, EC 2.7.4.6). Catalysed by nucleoside-diphosphate kinase: AWY79_11835.
7. New starting compound: UDP <=> dUDP. dUDP + Thioredoxin disulfide + H2O <=> Thioredoxin + UDP (R02018, EC 1.17.4.1). Catalysed by ribonucleoside-diphosphate reductase alpha chain: AWY79_00745.
8. dUDP <=> dUTP. ATP + dUDP <=> ADP + dUTP (R02331, EC 2.7.4.6). Catalysed by nucleoside-diphosphate kinase: AWY79_11835.

Pyrimidine ribonucleotide biosynthesis, UMP => UDP/UTP,CDP/CTP (module M00052, partly present)
1. UMP <=> UDP. Reaction R00158.
2. UDP <=> UTP. ATP + UDP <=> ADP + UTP (R00156, EC 2.7.4.6). Catalysed by nucleoside-diphosphate kinase: AWY79_11835.
3. UTP => CTP. ATP + UTP + Ammonia <=> ADP + Orthophosphate + CTP (R00571, EC 6.3.4.2). Catalysed by CTP synthase: pyrG (AWY79_11640). Alternatively: ATP + UTP + L-Glutamine + H2O <=> ADP + Orthophosphate + CTP + L-Glutamate (R00573, EC 6.3.4.2). Catalysed by CTP synthase: pyrG.
4. CTP <=> CDP. ATP + CDP <=> ADP + CTP (R00570, EC 2.7.4.6). Catalysed by nucleoside-diphosphate kinase: AWY79_11835.

Adenine ribonucleotide degradation, AMP => Urate (module M00958, partly present)
1. AMP => IMP. Reaction R00181.
2. IMP => Inosine. IMP + H2O <=> Inosine + Orthophosphate (R01126, EC 3.1.3.5). Catalysed by 5'/3'-nucleotidase: AWY79_12655; 5'-nucleotidase / UDP-sugar diphosphatase: AWY79_17270.
3. From the substrate of step 1: AMP => Adenosine. AMP + H2O <=> Adenosine + Orthophosphate (R00183, EC 3.1.3.5). Catalysed by 5'/3'-nucleotidase: AWY79_12655; 5'-nucleotidase / UDP-sugar diphosphatase: AWY79_17270.
4. Adenosine => Inosine. Adenosine + H2O <=> Inosine + Ammonia (R01560, EC 3.5.4.4). Catalysed by purine-nucleoside/S-methyl-5'-thioadenosine phosphorylase / adenosine deaminase: AWY79_01100.
5. Inosine <=> Hypoxanthine. Inosine + Orthophosphate <=> Hypoxanthine + alpha-D-Ribose 1-phosphate (R01863, EC 2.4.2.1). Catalysed by purine-nucleoside phosphorylase: AWY79_13760; purine-nucleoside/S-methyl-5'-thioadenosine phosphorylase / adenosine deaminase: AWY79_01100; purine/pyrimidine-nucleoside phosphorylase: AWY79_17260.
6. Hypoxanthine => Xanthine. Reaction R01768 or R01769.
7. Xanthine => Urate. Reaction R02103 or R02107.

Guanine ribonucleotide degradation, GMP => Urate (module M00959, partly present)
1. GMP => Guanosine. GMP + H2O <=> Guanosine + Orthophosphate (R01227, EC 3.1.3.5). Catalysed by 5'/3'-nucleotidase: AWY79_12655; 5'-nucleotidase / UDP-sugar diphosphatase: AWY79_17270.
2. Guanosine <=> Guanine. Guanosine + Orthophosphate <=> Guanine + alpha-D-Ribose 1-phosphate (R02147, EC 2.4.2.1). Catalysed by purine-nucleoside phosphorylase: AWY79_13760; purine-nucleoside/S-methyl-5'-thioadenosine phosphorylase / adenosine deaminase: AWY79_01100; purine/pyrimidine-nucleoside phosphorylase: AWY79_17260.
3. Guanine => Xanthine. Reaction R01676.
4. Xanthine => Urate. Reaction R02103 or R02107.

Further reactions
* dTMP => dTDP. ATP + dTMP <=> ADP + dTDP (R02094, EC 2.7.4.9). Catalysed by dTMP kinase: AWY79_12665.
* dTDP <=> dTTP. ATP + dTDP <=> ADP + dTTP (R02093, EC 2.7.4.6). Catalysed by nucleoside-diphosphate kinase: AWY79_11835.
* Adenine <=> AMP. AMP + Diphosphate <=> Adenine + 5-Phospho-alpha-D-ribose 1-diphosphate (R00190, EC 2.4.2.7). Catalysed by adenine phosphoribosyltransferase: AWY79_11785.
* Hypoxanthine => IMP. IMP + Diphosphate <=> Hypoxanthine + 5-Phospho-alpha-D-ribose 1-diphosphate (R01132, EC 2.4.2.8). Catalysed by hypoxanthine phosphoribosyltransferase: AWY79_01660.
* dGTP => Deoxyguanosine. dGTP + H2O <=> Deoxyguanosine + Triphosphate (R01856, EC 3.1.5.1). Catalysed by dGTPase: AWY79_04450.
* dGMP => Deoxyguanosine. dGMP + H2O <=> Deoxyguanosine + Orthophosphate (R01968, EC 3.1.3.5). Catalysed by 5'/3'-nucleotidase: AWY79_12655; 5'-nucleotidase / UDP-sugar diphosphatase: AWY79_17270.
* Deoxyguanosine <=> Guanine. Deoxyguanosine + Orthophosphate <=> Guanine + 2-Deoxy-D-ribose 1-phosphate (R01969, EC 2.4.2.1). Catalysed by purine-nucleoside phosphorylase: AWY79_13760.
* Guanine => GMP. GMP + Diphosphate <=> Guanine + 5-Phospho-alpha-D-ribose 1-diphosphate (R01229, EC 2.4.2.22, 2.4.2.8). Catalysed by hypoxanthine phosphoribosyltransferase: AWY79_01660; xanthine phosphoribosyltransferase: AWY79_11410.
* dGMP <=> dGDP. ATP + dGMP <=> ADP + dGDP (R02090, EC 2.7.4.8). Catalysed by guanylate kinase: AWY79_14980.
* Uracil => UMP. UMP + Diphosphate <=> Uracil + 5-Phospho-alpha-D-ribose 1-diphosphate (R00966, EC 2.4.2.9). Catalysed by uracil phosphoribosyltransferase: upp (AWY79_15100).
* UMP => Uridine. UMP + H2O <=> Uridine + Orthophosphate (R00963, EC 3.1.3.5). Catalysed by 5'/3'-nucleotidase: AWY79_12655; 5'-nucleotidase / UDP-sugar diphosphatase: AWY79_17270.
* Uridine <=> Uracil. Uridine + Orthophosphate <=> Uracil + alpha-D-Ribose 1-phosphate (R01876, EC 2.4.2.2). Catalysed by purine/pyrimidine-nucleoside phosphorylase: AWY79_17260.
* CMP => Cytidine. CMP + H2O <=> Cytidine + Orthophosphate (R00511, EC 3.1.3.5). Catalysed by 5'/3'-nucleotidase: AWY79_12655; 5'-nucleotidase / UDP-sugar diphosphatase: AWY79_17270.
* Cytidine <=> Cytosine. Cytidine + Orthophosphate <=> Cytosine + alpha-D-Ribose 1-phosphate (R02296, EC 2.4.2.2). Catalysed by purine/pyrimidine-nucleoside phosphorylase: AWY79_17260.
* dCMP => dUMP. dCMP + H2O <=> dUMP + Ammonia (R01663, EC 3.5.4.12). Catalysed by dCMP deaminase: AWY79_05685.
* dUMP => dUDP. ATP + dUMP <=> ADP + dUDP (R02098, EC 2.7.4.9). Catalysed by dTMP kinase: AWY79_12665.
* dUMP => Deoxyuridine. dUMP + H2O <=> Deoxyuridine + Orthophosphate (R02102, EC 3.1.3.5). Catalysed by 5'/3'-nucleotidase: AWY79_12655; 5'-nucleotidase / UDP-sugar diphosphatase: AWY79_17270.
* dCMP => Deoxycytidine. dCMP + H2O <=> Deoxycytidine + Orthophosphate (R01664, EC 3.1.3.5). Catalysed by 5'/3'-nucleotidase: AWY79_12655; 5'-nucleotidase / UDP-sugar diphosphatase: AWY79_17270.
* dTMP => Thymidine. dTMP + H2O <=> Thymidine + Orthophosphate (R01569, EC 3.1.3.5). Catalysed by 5'/3'-nucleotidase: AWY79_12655; 5'-nucleotidase / UDP-sugar diphosphatase: AWY79_17270.
* Thymidine <=> Thymine. Thymidine + Orthophosphate <=> Thymine + 2-Deoxy-D-ribose 1-phosphate (R01570, EC 2.4.2.2). Catalysed by purine/pyrimidine-nucleoside phosphorylase: AWY79_17260.
* dTTP => dTMP. dTTP + H2O <=> dTMP + Diphosphate (R11323, EC 3.6.1.9). Catalysed by nucleoside triphosphate diphosphatase: AWY79_13855.
* Adenosine <=> AMP. ATP + Adenosine <=> ADP + AMP (R00185, EC 2.7.1.20). Catalysed by adenosine kinase: AWY79_11305.
* Adenosine <=> Adenine. Adenosine + Orthophosphate <=> Adenine + alpha-D-Ribose 1-phosphate (R01561, EC 2.4.2.1). Catalysed by purine-nucleoside phosphorylase: AWY79_13760; purine-nucleoside/S-methyl-5'-thioadenosine phosphorylase / adenosine deaminase: AWY79_01100; purine/pyrimidine-nucleoside phosphorylase: AWY79_17260.
* Xanthine => Xanthosine 5'-phosphate. Xanthosine 5'-phosphate + Diphosphate <=> Xanthine + 5-Phospho-alpha-D-ribose 1-diphosphate (R02142, EC 2.4.2.22, 2.4.2.8). Catalysed by hypoxanthine phosphoribosyltransferase: AWY79_01660; xanthine phosphoribosyltransferase: AWY79_11410.
* Xanthosine 5'-phosphate => Xanthosine. Xanthosine 5'-phosphate + H2O <=> Xanthosine + Orthophosphate (R02719, EC 3.1.3.5). Catalysed by 5'/3'-nucleotidase: AWY79_12655; 5'-nucleotidase / UDP-sugar diphosphatase: AWY79_17270.
* Xanthosine <=> Xanthine. Xanthosine + Orthophosphate <=> Xanthine + alpha-D-Ribose 1-phosphate (R02297, EC 2.4.2.1). Catalysed by purine-nucleoside phosphorylase: AWY79_13760; purine/pyrimidine-nucleoside phosphorylase: AWY79_17260.
* ATP => AMP. ATP + H2O <=> AMP + Diphosphate (R00087, EC 3.6.1.9). Catalysed by nucleoside triphosphate diphosphatase: AWY79_13855.
* ATP => dATP. ATP + Formate <=> dATP + CO2 + H2O (R11634, EC 1.1.98.6). Catalysed by ribonucleoside-triphosphate reductase (formate): AWY79_15365.
* GTP => GMP. GTP + H2O <=> GMP + Diphosphate (R00426, EC 3.6.1.9). Catalysed by nucleoside triphosphate diphosphatase: AWY79_13855.
* GTP => dGTP. GTP + Formate <=> dGTP + CO2 + H2O (R11633, EC 1.1.98.6). Catalysed by ribonucleoside-triphosphate reductase (formate): AWY79_15365.
* UTP => UMP. UTP + H2O <=> UMP + Diphosphate (R00662, EC 3.6.1.9). Catalysed by nucleoside triphosphate diphosphatase: AWY79_13855.
* UTP => dUTP. UTP + Formate <=> dUTP + CO2 + H2O (R11635, EC 1.1.98.6). Catalysed by ribonucleoside-triphosphate reductase (formate): AWY79_15365.
* CTP => CMP. CTP + H2O <=> CMP + Diphosphate (R00515, EC 3.6.1.9). Catalysed by nucleoside triphosphate diphosphatase: AWY79_13855.
* CTP => dCTP. CTP + Formate <=> dCTP + CO2 + H2O (R11636, EC 1.1.98.6). Catalysed by ribonucleoside-triphosphate reductase (formate): AWY79_15365.
* XTP => Xanthosine 5'-phosphate. XTP + H2O <=> Xanthosine 5'-phosphate + Diphosphate (R02720, EC 3.6.1.66). Catalysed by XTP/dITP diphosphohydrolase: AWY79_04300.
* dIDP <=> dITP. ATP + dIDP <=> ADP + dITP (R03530, EC 2.7.4.6). Catalysed by nucleoside-diphosphate kinase: AWY79_11835.
* dITP => 2'-Deoxyinosine 5'-phosphate. dITP + H2O <=> 2'-Deoxyinosine 5'-phosphate + Diphosphate (R03531, EC 3.6.1.66). Catalysed by XTP/dITP diphosphohydrolase: AWY79_04300.
* 2'-Deoxyinosine 5'-phosphate => Deoxyinosine. 2'-Deoxyinosine 5'-phosphate + H2O <=> Deoxyinosine + Orthophosphate (R12958, EC 3.1.3.5). Catalysed by 5'/3'-nucleotidase: AWY79_12655; 5'-nucleotidase / UDP-sugar diphosphatase: AWY79_17270.
* Deoxyinosine <=> Hypoxanthine. Deoxyinosine + Orthophosphate <=> Hypoxanthine + 2-Deoxy-D-ribose 1-phosphate (R02748, EC 2.4.2.1). Catalysed by purine-nucleoside phosphorylase: AWY79_13760.
* IDP <=> ITP. ATP + IDP <=> ADP + ITP (R00722, EC 2.7.4.6). Catalysed by nucleoside-diphosphate kinase: AWY79_11835.
* dAMP <=> dADP. ATP + dAMP <=> ADP + dADP (R01547, EC 2.7.4.3). Catalysed by adenylate kinase: AWY79_11955.
* dAMP => Deoxyadenosine. dAMP + H2O <=> Deoxyadenosine + Orthophosphate (R02088, EC 3.1.3.5). Catalysed by 5'/3'-nucleotidase: AWY79_12655; 5'-nucleotidase / UDP-sugar diphosphatase: AWY79_17270.
* Deoxyadenosine <=> Adenine. Deoxyadenosine + Orthophosphate <=> Adenine + 2-Deoxy-D-ribose 1-phosphate (R02557, EC 2.4.2.1). Catalysed by purine-nucleoside phosphorylase: AWY79_13760.

Modules complete in this genome
* Adenine ribonucleotide biosynthesis, IMP => ADP,ATP (M00049)
* Guanine ribonucleotide biosynthesis, IMP => GDP,GTP (M00050)
